2702.516 (emmamglass/bacterialvaginosis_interactions): Lysine biosynthesis
Organism: Gardnerella vaginalis
4 reactions and 7 genes.
The model file names no subsystems; reactions are grouped by the subsystem or pathway that their identifiers have in BiGG, VMH, KEGG or MetaCyc, so a group may be only a fragment of its pathway.
Identifiers like sgo:SGO_0459 are KEGG genes, often of other species, which seem to stand in for this genome's matching genes.

1. N-Succinyl-LL-2,6-diaminoheptanedioate amidohydrolase, EC 3.5.1.18
   N-Succinyl-L-2,6-diaminopimelate + H2O <-> LL-2,6-Diaminopimelate + Succinate  (cytosol)
   Genes: sgo:SGO_0459

2. Udp-N-Acetylmuramoyl-L-Alanyl-D-Glutamate:(L)-Meso-2,6-Diaminoheptanedioate Gamma-Ligase (Adp-Forming), EC 6.3.2.13
   meso-2,6-Diaminopimelate + UDP-N-acetylmuramoyl-L-alanyl-D-glutamate + ATP -> UDP-N-acetylmuramoyl-L-alanyl-D-gamma-glutamyl-meso-2-6-diaminopimelate + ADP + Phosphate + H+  (cytosol)
   Genes: blo:BL1356 or mfi:DSM1535_2423 or pfr:PFREUD_15550

3. UDP-N-acetylmuramoyl-L-alanyl-D-glutamyl-meso-2,6-diaminopimeloyl-D-alanyl-D-alanine synthetase, EC 6.3.2.10, 6.3.2.15
   Ala-Ala + ATP + UDP-N-acetylmuramoyl-L-alanyl-D-gamma-glutamyl-meso-2-6-diaminopimelate <-> UDP-N-acetylmuramoyl-L-alanyl-D-glutamyl-6-carboxy-L-lysyl-D-alanyl- D-alanine + ADP + Phosphate + H+  (cytosol)
   Genes: gva:HMPREF0424_1105 or slac:SKTS_14590

4. Acetyl-L,L-diaminopimelate aminotransferase, EC 2.6.1.-
   N-acetyl-LL-2,6-diaminopimelate + 2-Oxoglutarate <-> L-2-Acetamido-6-oxopimelate + L-Glutamate  (cytosol)
   Genes: pta:HPL003_26055

Genes: sgo:SGO_0459, blo:BL1356, mfi:DSM1535_2423, pfr:PFREUD_15550, pta:HPL003_26055, gva:HMPREF0424_1105, slac:SKTS_14590